Pathway: Fatty acid metabolism - Dichelobacter nodosus
KEGG pathway dno01212
Organism: Dichelobacter nodosus (Prokaryotes > Bacteria > other Gammaproteobacteria > Dichelobacter)
Derived from the reference map by orthology, which does not show that the pathway is active here.
Class: Pathway map

## Fatty acid biosynthesis, elongation (module M00083, complete in this genome)
1) Acetyl-[acyl-carrier protein] + Malonyl-[acyl-carrier protein] => Acetoacetyl-[acp]. Acetyl-[acyl-carrier protein] + Malonyl-[acyl-carrier protein] <=> Acetoacetyl-[acp] + CO2 + Acyl-carrier protein (R04355, EC 2.3.1.179, 2.3.1.41). Catalysed by 3-oxoacyl-[acyl-carrier-protein] synthase I: fabB (DNO_0315); 3-oxoacyl-[acyl-carrier-protein] synthase II: fabF (DNO_1211).
2) Acetoacetyl-[acp] => (3R)-3-Hydroxybutanoyl-[acyl-carrier protein]. (3R)-3-Hydroxybutanoyl-[acyl-carrier protein] + NADP+ <=> Acetoacetyl-[acp] + NADPH + H+ (R04533, EC 1.1.1.100). Catalysed by 3-oxoacyl-[acyl-carrier protein] reductase: DNO_0531, fabG (DNO_1209).
3) (3R)-3-Hydroxybutanoyl-[acyl-carrier protein] => But-2-enoyl-[acyl-carrier protein]. (3R)-3-Hydroxybutanoyl-[acyl-carrier protein] <=> But-2-enoyl-[acyl-carrier protein] + H2O (R04428, EC 4.2.1.59). Catalysed by 3-hydroxyacyl-[acyl-carrier protein] dehydratase / trans-2-decenoyl-[acyl-carrier protein] isomerase: fabA (DNO_0314); 3-hydroxyacyl-[acyl-carrier-protein] dehydratase: fabZ (DNO_0684).
4) But-2-enoyl-[acyl-carrier protein] => Butyryl-[acp]. Butyryl-[acp] + NAD+ <=> But-2-enoyl-[acyl-carrier protein] + NADH + H+ (R04429, EC 1.3.1.9). Catalysed by enoyl-[acyl-carrier protein] reductase I: DNO_0074. Alternatively: Butyryl-[acp] + NADP+ <=> But-2-enoyl-[acyl-carrier protein] + NADPH + H+ (R04430, EC 1.3.1.10). Catalysed by enoyl-[acyl-carrier protein] reductase I: DNO_0074.
5) Butyryl-[acp] + Malonyl-[acyl-carrier protein] => 3-Oxohexanoyl-[acp]. Butyryl-[acp] + Malonyl-[acyl-carrier protein] <=> 3-Oxohexanoyl-[acp] + CO2 + Acyl-carrier protein (R04952, EC 2.3.1.179, 2.3.1.41). Catalysed by 3-oxoacyl-[acyl-carrier-protein] synthase I: fabB; 3-oxoacyl-[acyl-carrier-protein] synthase II: fabF.
6) 3-Oxohexanoyl-[acp] => (3R)-3-Hydroxyhexanoyl-[acyl-carrier protein]. (3R)-3-Hydroxyhexanoyl-[acyl-carrier protein] + NADP+ <=> 3-Oxohexanoyl-[acp] + NADPH + H+ (R04953, EC 1.1.1.100). Catalysed by 3-oxoacyl-[acyl-carrier protein] reductase: DNO_0531, fabG.
7) (3R)-3-Hydroxyhexanoyl-[acyl-carrier protein] => trans-Hex-2-enoyl-[acp]. (3R)-3-Hydroxyhexanoyl-[acyl-carrier protein] <=> trans-Hex-2-enoyl-[acp] + H2O (R04954, EC 4.2.1.59). Catalysed by 3-hydroxyacyl-[acyl-carrier protein] dehydratase / trans-2-decenoyl-[acyl-carrier protein] isomerase: fabA; 3-hydroxyacyl-[acyl-carrier-protein] dehydratase: fabZ.
8) trans-Hex-2-enoyl-[acp] => Hexanoyl-[acp]. Hexanoyl-[acp] + NAD+ <=> trans-Hex-2-enoyl-[acp] + NADH + H+ (R04955, EC 1.3.1.9). Catalysed by enoyl-[acyl-carrier protein] reductase I: DNO_0074. Alternatively: Hexanoyl-[acp] + NADP+ <=> trans-Hex-2-enoyl-[acp] + NADPH + H+ (R04956, EC 1.3.1.10). Catalysed by enoyl-[acyl-carrier protein] reductase I: DNO_0074.
9) Hexanoyl-[acp] + Malonyl-[acyl-carrier protein] => 3-Oxooctanoyl-[acp]. Hexanoyl-[acp] + Malonyl-[acyl-carrier protein] <=> 3-Oxooctanoyl-[acp] + CO2 + Acyl-carrier protein (R04957, EC 2.3.1.179, 2.3.1.41). Catalysed by 3-oxoacyl-[acyl-carrier-protein] synthase I: fabB; 3-oxoacyl-[acyl-carrier-protein] synthase II: fabF.
10) 3-Oxooctanoyl-[acp] => (3R)-3-Hydroxyoctanoyl-[acyl-carrier protein]. (3R)-3-Hydroxyoctanoyl-[acyl-carrier protein] + NADP+ <=> 3-Oxooctanoyl-[acp] + NADPH + H+ (R04536, EC 1.1.1.100). Catalysed by 3-oxoacyl-[acyl-carrier protein] reductase: DNO_0531, fabG.
11) (3R)-3-Hydroxyoctanoyl-[acyl-carrier protein] => trans-Oct-2-enoyl-[acp]. (3R)-3-Hydroxyoctanoyl-[acyl-carrier protein] <=> trans-Oct-2-enoyl-[acp] + H2O (R04537, EC 4.2.1.59). Catalysed by 3-hydroxyacyl-[acyl-carrier protein] dehydratase / trans-2-decenoyl-[acyl-carrier protein] isomerase: fabA; 3-hydroxyacyl-[acyl-carrier-protein] dehydratase: fabZ.
12) trans-Oct-2-enoyl-[acp] => Octanoyl-[acp]. Octanoyl-[acp] + NAD+ <=> trans-Oct-2-enoyl-[acp] + NADH + H+ (R04958, EC 1.3.1.9). Catalysed by enoyl-[acyl-carrier protein] reductase I: DNO_0074. Alternatively: Octanoyl-[acp] + NADP+ <=> trans-Oct-2-enoyl-[acp] + NADPH + H+ (R04959, EC 1.3.1.10). Catalysed by enoyl-[acyl-carrier protein] reductase I: DNO_0074.
13) Octanoyl-[acp] + Malonyl-[acyl-carrier protein] => 3-Oxodecanoyl-[acp]. Octanoyl-[acp] + Malonyl-[acyl-carrier protein] <=> 3-Oxodecanoyl-[acp] + CO2 + Acyl-carrier protein (R04960, EC 2.3.1.179, 2.3.1.41). Catalysed by 3-oxoacyl-[acyl-carrier-protein] synthase I: fabB; 3-oxoacyl-[acyl-carrier-protein] synthase II: fabF.
14) 3-Oxodecanoyl-[acp] => (3R)-3-Hydroxydecanoyl-[acyl-carrier protein]. (3R)-3-Hydroxydecanoyl-[acyl-carrier protein] + NADP+ <=> 3-Oxodecanoyl-[acp] + NADPH (R04534, EC 1.1.1.100). Catalysed by 3-oxoacyl-[acyl-carrier protein] reductase: DNO_0531, fabG.
15) (3R)-3-Hydroxydecanoyl-[acyl-carrier protein] => trans-Dec-2-enoyl-[acp]. (3R)-3-Hydroxydecanoyl-[acyl-carrier protein] <=> trans-Dec-2-enoyl-[acp] + H2O (R04535, EC 4.2.1.59). Catalysed by 3-hydroxyacyl-[acyl-carrier protein] dehydratase / trans-2-decenoyl-[acyl-carrier protein] isomerase: fabA; 3-hydroxyacyl-[acyl-carrier-protein] dehydratase: fabZ.
16) trans-Dec-2-enoyl-[acp] => Decanoyl-[acp]. Decanoyl-[acp] + NAD+ <=> trans-Dec-2-enoyl-[acp] + NADH + H+ (R04961, EC 1.3.1.9). Catalysed by enoyl-[acyl-carrier protein] reductase I: DNO_0074. Alternatively: Decanoyl-[acp] + NADP+ <=> trans-Dec-2-enoyl-[acp] + NADPH + H+ (R04962, EC 1.3.1.10). Catalysed by enoyl-[acyl-carrier protein] reductase I: DNO_0074.
17) Decanoyl-[acp] + Malonyl-[acyl-carrier protein] => 3-Oxododecanoyl-[acp]. Decanoyl-[acp] + Malonyl-[acyl-carrier protein] <=> 3-Oxododecanoyl-[acp] + CO2 + Acyl-carrier protein (R04963, EC 2.3.1.179, 2.3.1.41). Catalysed by 3-oxoacyl-[acyl-carrier-protein] synthase I: fabB; 3-oxoacyl-[acyl-carrier-protein] synthase II: fabF.
18) 3-Oxododecanoyl-[acp] => (3R)-3-Hydroxydodecanoyl-[acyl-carrier protein]. (3R)-3-Hydroxydodecanoyl-[acyl-carrier protein] + NADP+ <=> 3-Oxododecanoyl-[acp] + NADPH + H+ (R04964, EC 1.1.1.100). Catalysed by 3-oxoacyl-[acyl-carrier protein] reductase: DNO_0531, fabG.
19) (3R)-3-Hydroxydodecanoyl-[acyl-carrier protein] => trans-Dodec-2-enoyl-[acp]. (3R)-3-Hydroxydodecanoyl-[acyl-carrier protein] <=> trans-Dodec-2-enoyl-[acp] + H2O (R04965, EC 4.2.1.59). Catalysed by 3-hydroxyacyl-[acyl-carrier protein] dehydratase / trans-2-decenoyl-[acyl-carrier protein] isomerase: fabA; 3-hydroxyacyl-[acyl-carrier-protein] dehydratase: fabZ.
20) trans-Dodec-2-enoyl-[acp] => Dodecanoyl-[acyl-carrier protein]. Dodecanoyl-[acyl-carrier protein] + NAD+ <=> trans-Dodec-2-enoyl-[acp] + NADH + H+ (R04724, EC 1.3.1.9). Catalysed by enoyl-[acyl-carrier protein] reductase I: DNO_0074. Alternatively: Dodecanoyl-[acyl-carrier protein] + NADP+ <=> trans-Dodec-2-enoyl-[acp] + NADPH + H+ (R04725, EC 1.3.1.10). Catalysed by enoyl-[acyl-carrier protein] reductase I: DNO_0074.
21) Dodecanoyl-[acyl-carrier protein] + Malonyl-[acyl-carrier protein] => 3-Oxotetradecanoyl-[acp]. Dodecanoyl-[acyl-carrier protein] + Malonyl-[acyl-carrier protein] <=> 3-Oxotetradecanoyl-[acp] + CO2 + Acyl-carrier protein (R04726, EC 2.3.1.179, 2.3.1.41). Catalysed by 3-oxoacyl-[acyl-carrier-protein] synthase I: fabB; 3-oxoacyl-[acyl-carrier-protein] synthase II: fabF.
22) 3-Oxotetradecanoyl-[acp] => (3R)-3-Hydroxytetradecanoyl-[acyl-carrier protein]. (3R)-3-Hydroxytetradecanoyl-[acyl-carrier protein] + NADP+ <=> 3-Oxotetradecanoyl-[acp] + NADPH + H+ (R04566, EC 1.1.1.100). Catalysed by 3-oxoacyl-[acyl-carrier protein] reductase: DNO_0531, fabG.
23) (3R)-3-Hydroxytetradecanoyl-[acyl-carrier protein] => trans-Tetradec-2-enoyl-[acp]. (3R)-3-Hydroxytetradecanoyl-[acyl-carrier protein] <=> trans-Tetradec-2-enoyl-[acp] + H2O (R04568, EC 4.2.1.59). Catalysed by 3-hydroxyacyl-[acyl-carrier protein] dehydratase / trans-2-decenoyl-[acyl-carrier protein] isomerase: fabA; 3-hydroxyacyl-[acyl-carrier-protein] dehydratase: fabZ.
24) trans-Tetradec-2-enoyl-[acp] => Tetradecanoyl-[acp]. Tetradecanoyl-[acp] + NAD+ <=> trans-Tetradec-2-enoyl-[acp] + NADH + H+ (R04966, EC 1.3.1.9). Catalysed by enoyl-[acyl-carrier protein] reductase I: DNO_0074. Alternatively: Tetradecanoyl-[acp] + NADP+ <=> trans-Tetradec-2-enoyl-[acp] + NADPH + H+ (R04967, EC 1.3.1.10). Catalysed by enoyl-[acyl-carrier protein] reductase I: DNO_0074.
25) Tetradecanoyl-[acp] + Malonyl-[acyl-carrier protein] => 3-Oxohexadecanoyl-[acp]. Tetradecanoyl-[acp] + Malonyl-[acyl-carrier protein] <=> 3-Oxohexadecanoyl-[acp] + CO2 + Acyl-carrier protein (R04968, EC 2.3.1.179, 2.3.1.41). Catalysed by 3-oxoacyl-[acyl-carrier-protein] synthase I: fabB; 3-oxoacyl-[acyl-carrier-protein] synthase II: fabF.
26) 3-Oxohexadecanoyl-[acp] => (3R)-3-Hydroxypalmitoyl-[acyl-carrier protein]. (3R)-3-Hydroxypalmitoyl-[acyl-carrier protein] + NADP+ <=> 3-Oxohexadecanoyl-[acp] + NADPH + H+ (R04543, EC 1.1.1.100). Catalysed by 3-oxoacyl-[acyl-carrier protein] reductase: DNO_0531, fabG.
27) (3R)-3-Hydroxypalmitoyl-[acyl-carrier protein] => trans-Hexadec-2-enoyl-[acp]. (3R)-3-Hydroxypalmitoyl-[acyl-carrier protein] <=> trans-Hexadec-2-enoyl-[acp] + H2O (R04544, EC 4.2.1.59). Catalysed by 3-hydroxyacyl-[acyl-carrier protein] dehydratase / trans-2-decenoyl-[acyl-carrier protein] isomerase: fabA; 3-hydroxyacyl-[acyl-carrier-protein] dehydratase: fabZ.
28) trans-Hexadec-2-enoyl-[acp] => Hexadecanoyl-[acp]. Hexadecanoyl-[acp] + NAD+ <=> trans-Hexadec-2-enoyl-[acp] + NADH + H+ (R04969, EC 1.3.1.9). Catalysed by enoyl-[acyl-carrier protein] reductase I: DNO_0074. Alternatively: Hexadecanoyl-[acp] + NADP+ <=> trans-Hexadec-2-enoyl-[acp] + NADPH + H+ (R04970, EC 1.3.1.10). Catalysed by enoyl-[acyl-carrier protein] reductase I: DNO_0074.

## Fatty acid biosynthesis, initiation (module M00082, complete in this genome)
1) Acetyl-CoA => Malonyl-CoA. ATP + Acetyl-CoA + HCO3- <=> ADP + Orthophosphate + Malonyl-CoA (R00742, EC 6.4.1.2). Catalysed by acetyl-CoA carboxylase, biotin carboxylase subunit: accC (DNO_0421); acetyl-CoA carboxylase carboxyl transferase subunit alpha: accA (DNO_1091); acetyl-CoA carboxylase carboxyl transferase subunit beta: accD (DNO_0405); acetyl-CoA carboxylase biotin carboxyl carrier protein: accB (DNO_0420).
2) Malonyl-CoA => Malonyl-[acyl-carrier protein]. Malonyl-CoA + Acyl-carrier protein <=> CoA + Malonyl-[acyl-carrier protein] (R01626, EC 2.3.1.39). Catalysed by [acyl-carrier-protein] S-malonyltransferase: fabD (DNO_1208).
3) From the substrate of step 1: Acetyl-CoA => Acetyl-[acyl-carrier protein]. Reaction R01624. No gene is listed for this step.
4) Acetyl-[acyl-carrier protein] + Malonyl-[acyl-carrier protein] => Acetoacetyl-[acp]. Reaction R04355 (fabB, fabF), as in step 1 of module M00083.
  Alternative to steps 3-4: Acetyl-CoA + Malonyl-[acyl-carrier protein] => Acetoacetyl-[acp]. Acetyl-CoA + Malonyl-[acyl-carrier protein] <=> Acetoacetyl-[acp] + CoA + CO2 (R10707, EC 2.3.1.180). Catalysed by 3-oxoacyl-[acyl-carrier-protein] synthase III: fabH (DNO_1207).

## Further reactions
  Palmitoyl-CoA => trans-Hexadec-2-enoyl-CoA. Palmitoyl-CoA + FAD <=> trans-Hexadec-2-enoyl-CoA + FADH2 (R01279, EC 1.3.99.-). Catalysed by acyl-CoA dehydrogenase: DNO_0930.
  (S)-3-Hydroxyhexadecanoyl-CoA <=> 3-Oxopalmitoyl-CoA. (S)-3-Hydroxyhexadecanoyl-CoA + NAD+ <=> 3-Oxopalmitoyl-CoA + NADH + H+ (R04737, EC 1.1.1.35). Catalysed by 3-hydroxyacyl-CoA dehydrogenase: DNO_1136.
  Tetradecanoyl-CoA => trans-Tetradec-2-enoyl-CoA. Tetradecanoyl-CoA + FAD <=> trans-Tetradec-2-enoyl-CoA + FADH2 (R03990, EC 1.3.99.-). Catalysed by acyl-CoA dehydrogenase: DNO_0930.
  (S)-3-Hydroxytetradecanoyl-CoA <=> 3-Oxotetradecanoyl-CoA. (S)-3-Hydroxytetradecanoyl-CoA + NAD+ <=> 3-Oxotetradecanoyl-CoA + NADH (R04739, EC 1.1.1.35). Catalysed by 3-hydroxyacyl-CoA dehydrogenase: DNO_1136.
  Lauroyl-CoA => 2-trans-Dodecenoyl-CoA. Lauroyl-CoA + FAD <=> 2-trans-Dodecenoyl-CoA + FADH2 (R03857, EC 1.3.99.-). Catalysed by acyl-CoA dehydrogenase: DNO_0930.
  (S)-3-Hydroxydodecanoyl-CoA <=> 3-Oxododecanoyl-CoA. (S)-3-Hydroxydodecanoyl-CoA + NAD+ <=> 3-Oxododecanoyl-CoA + NADH + H+ (R04741, EC 1.1.1.35). Catalysed by 3-hydroxyacyl-CoA dehydrogenase: DNO_1136.
  Decanoyl-CoA => trans-Dec-2-enoyl-CoA. Decanoyl-CoA + FAD <=> trans-Dec-2-enoyl-CoA + FADH2 (R04754, EC 1.3.99.-). Catalysed by acyl-CoA dehydrogenase: DNO_0930.
  (S)-Hydroxydecanoyl-CoA <=> 3-Oxodecanoyl-CoA. (S)-Hydroxydecanoyl-CoA + NAD+ <=> 3-Oxodecanoyl-CoA + NADH + H+ (R04743, EC 1.1.1.35). Catalysed by 3-hydroxyacyl-CoA dehydrogenase: DNO_1136.
  Octanoyl-CoA => trans-Oct-2-enoyl-CoA. Octanoyl-CoA + FAD <=> trans-Oct-2-enoyl-CoA + FADH2 (R03777, EC 1.3.99.-). Catalysed by acyl-CoA dehydrogenase: DNO_0930.
  (S)-3-Hydroxyoctanoyl-CoA <=> 3-Oxooctanoyl-CoA. (S)-3-Hydroxyoctanoyl-CoA + NAD+ <=> 3-Oxooctanoyl-CoA + NADH + H+ (R04745, EC 1.1.1.35). Catalysed by 3-hydroxyacyl-CoA dehydrogenase: DNO_1136.
  Hexanoyl-CoA => trans-Hex-2-enoyl-CoA. Hexanoyl-CoA + FAD <=> trans-Hex-2-enoyl-CoA + FADH2 (R04751, EC 1.3.99.-). Catalysed by acyl-CoA dehydrogenase: DNO_0930.
  (S)-Hydroxyhexanoyl-CoA <=> 3-Oxohexanoyl-CoA. (S)-Hydroxyhexanoyl-CoA + NAD+ <=> 3-Oxohexanoyl-CoA + NADH + H+ (R04748, EC 1.1.1.35). Catalysed by 3-hydroxyacyl-CoA dehydrogenase: DNO_1136.
  Butanoyl-CoA <=> Crotonoyl-CoA. Butanoyl-CoA + FAD <=> FADH2 + Crotonoyl-CoA (R01175, EC 1.3.99.-). Catalysed by acyl-CoA dehydrogenase: DNO_0930.
  (S)-3-Hydroxybutanoyl-CoA <=> Acetoacetyl-CoA. (S)-3-Hydroxybutanoyl-CoA + NAD+ <=> Acetoacetyl-CoA + NADH + H+ (R01975, EC 1.1.1.35). Catalysed by 3-hydroxyacyl-CoA dehydrogenase: DNO_1136.
  Hexadecanoic acid => Palmitoyl-CoA. ATP + Hexadecanoic acid + CoA <=> AMP + Palmitoyl-CoA + Diphosphate (R01280, EC 6.2.1.3). Catalysed by long-chain-fatty-acid---CoA ligase: DNO_1002.
  Hexadecanoyl-[acp] => 3-Oxostearoyl-[acp]. Hexadecanoyl-[acp] + Malonyl-[acyl-carrier protein] <=> 3-Oxostearoyl-[acp] + Acyl-carrier protein + CO2 (R07762, EC 2.3.1.179, 2.3.1.41). Catalysed by 3-oxoacyl-[acyl-carrier-protein] synthase I: fabB; 3-oxoacyl-[acyl-carrier-protein] synthase II: fabF.
  3-Oxostearoyl-[acp] => (3R)-3-Hydroxyoctadecanoyl-[acyl-carrier protein]. 3-Oxostearoyl-[acp] + NADPH + H+ <=> (3R)-3-Hydroxyoctadecanoyl-[acyl-carrier protein] + NADP+ (R07763, EC 1.1.1.100). Catalysed by 3-oxoacyl-[acyl-carrier protein] reductase: DNO_0531, fabG.
  (3R)-3-Hydroxyoctadecanoyl-[acyl-carrier protein] => (2E)-Octadecenoyl-[acp]. (3R)-3-Hydroxyoctadecanoyl-[acyl-carrier protein] <=> (2E)-Octadecenoyl-[acp] + H2O (R07764, EC 2.3.1.-, 4.2.1.-). Catalysed by 3-hydroxyacyl-[acyl-carrier-protein] dehydratase: fabZ.
  (2E)-Octadecenoyl-[acp] => Octadecanoyl-[acyl-carrier protein]. (2E)-Octadecenoyl-[acp] + NADH + H+ <=> Octadecanoyl-[acyl-carrier protein] + NAD+ (R07765, EC 1.3.1.9). Catalysed by enoyl-[acyl-carrier protein] reductase I: DNO_0074.

## Modules complete in this genome
  beta-Oxidation, acyl-CoA synthesis (M00086)
  Fatty acid biosynthesis, initiation (M00082)
  Fatty acid biosynthesis, elongation (M00083)
